One subsystem of Burkholderia_cepacia_R1808_SEED_model (yw595/SEED), a genome-scale metabolic model of Burkholderia cepacia: 6 reactions and 3 genes.

1. 5,6-Dihydrouracil:NADP+ oxidoreductase, EC 1.3.1.2
   NADP + Hydrouracil ⇌ NADPH + H+ + Uracil  (cytosol)
   Genes: peg.4444

2. 5,6-Dihydrothymine:NADP+ oxidoreductase, EC 1.3.1.2
   NADP + Dihydrothymine ⇌ NADPH + H+ + Thymine  (cytosol)
   Genes: peg.4444

3. 5,6-Dihydrothymine amidohydrolase, EC 3.5.2.2
   H2O + Dihydrothymine ⇌ H+ + 3-Ureidoisobutyrate  (cytosol)
   Genes: peg.4446

4. 3-Ureidoisobutyrate amidohydrolase, EC 3.5.1.6
   H2O + 2 H+ + 3-Ureidoisobutyrate → CO2 + NH3 + 3-Aminoisobutanoate  (cytosol)
   Genes: peg.4442

5. 5,6-Dihydrouracil amidohydrolase, EC 3.5.2.2
   H2O + Hydrouracil → H+ + 3-Ureidopropanoate  (cytosol)
   Genes: peg.4446

6. N-Carbamoyl-beta-alanine amidohydrolase, EC 3.5.1.6
   H2O + 2 H+ + 3-Ureidopropanoate → CO2 + NH3 + beta-Alanine  (cytosol)
   Genes: peg.4442

Genes: peg.4442, peg.4444, peg.4446

Subsystem: Pyrimidine utilization